One subsystem of 262209.27 (emmamglass/ProbioticsAndWomensHealth), a genome-scale metabolic model of Janibacter melonis: 26 reactions and 42 genes.
The model file names no subsystems; reactions are grouped by the subsystem or pathway that their identifiers have in BiGG, VMH, KEGG or MetaCyc, so a group may be only a fragment of its pathway.
Identifiers like jme:EEW87_015415 are KEGG genes, often of other species, which seem to stand in for this genome's matching genes.

reaction | equation | compartment | EC | gene rule | PMID
4-Hydroxy-2-Oxopentanoate Pyruvate-Lyase (Acetaldehyde-Forming) | Pyruvate + Acetaldehyde <=> 4-Hydroxy-2-oxovalerate | cytosol | 4.1.3.39 | jme:EEW87_015415 | -
3-Hydroxyadipyl-Coa Dehydrogenase | (3S)-3-Hydroxyadipyl-CoA + NAD <=> 3-Oxoadipyl-CoA + NADH + H+ | cytosol | 1.1.1.157, 1.1.1.35 | jme:EEW87_010505 or puv:PUV_07640 or jme:EEW87_003900 | -
Succinyl-CoA:acetyl-CoA C-acyltransferase | Acetyl-CoA + Succinyl-CoA <=> 3-Oxoadipyl-CoA + CoA | cytosol | 2.3.1.-, 2.3.1.16, 2.3.1.174 | jme:EEW87_008250 | -
2,3-Dehydroadipyl-Coa Hydratase | (3S)-3-Hydroxyadipyl-CoA <=> 5-Carboxy-2-pentenoyl-CoA + H2O | cytosol | 4.2.1.17 | mcht:MCHIJ_42380 or puv:PUV_07640 or jme:EEW87_005325 or jme:EEW87_001590 or dex:HWD60_13890 | -
3-oxo-5,6-dehydrosuberyl-CoA thiolase | (5Z)-7-carboxy-3-oxohept-5-enoyl-CoA + CoA <=> Acetyl-CoA + 5-Carboxy-2-pentenoyl-CoA | cytosol | 2.3.1.16 | jme:EEW87_012185 or tab:CIG75_18120 or aalg:AREALGSMS7_02917 or brf:E4M01_05735 or jme:EEW87_013660 | -
3-Hydroxy-3-(4-Hydroxy-3-Methoxyphenyl)Propionyl-Coa:Vanillin Lyase (Acetyl-Coa-Forming) | 4-Hydroxy-3-methoxyphenyl-beta-hydroxypropionyl-CoA <=> Vanillin + Acetyl-CoA | cytosol | 4.1.2.41 | rsv:Rsl_444 | -
Acetaldehyde Dehydrogenase (Acetylating) | NAD + CoA + Acetaldehyde <=> NADH + Acetyl-CoA + H+ | cytosol | 1.2.1.10 | jme:EEW87_015410 | -
2-(1,2-Epoxy-1,2-Dihydrophenyl)Acetyl-Coa Isomerase | 2-Oxepin-2(3H)-ylideneacetyl-CoA => 2-(1,2-Epoxy-1,2-dihydrophenyl)acetyl-CoA | cytosol | 5.3.3.18 | jme:EEW87_012185 or tab:CIG75_18120 or aalg:AREALGSMS7_02917 or brf:E4M01_05735 or jme:EEW87_013660 | -
Phenylalanine Transaminase | L-Glutamate + Phenylpyruvate <=> 2-Oxoglutarate + L-Phenylalanine | cytosol | 2.6.1.1, 2.6.1.5, 2.6.1.57 | jme:EEW87_006115 or cku:UL82_00420 or jme:EEW87_001300 | -
L-Phenylalanine:Oxygen Oxidoreductase (Decarboxylating) | O2 + L-Phenylalanine => 2-Phenylacetamide + H2O + CO2 | cytosol | 1.11.1.21, 1.11.1.7, 1.13.12.9 | jme:EEW87_012720 | -
2-phenylacetamide amidohydrolase | H2O + H+ + 2-Phenylacetamide <=> NH3 + PACT | cytosol | 3.5.1.4 | lagg:B0E33_10030 or vei:Veis_0353 or jme:EEW87_001565 | -
Phenylacetate-Coa Ligase | PACT + ATP + CoA => PPi + AMP + 2 H+ + Phenylacetyl-CoA | cytosol | 6.2.1.30 | dwd:DSCW_47150 or dba:Dbac_1405 or dalk:DSCA_28400 | -
phenylacetyl-CoA:quinone oxidoreductase | 2 Chinone + Phenylacetyl-CoA + H2O <=> Phenylglyoxylyl-CoA + 2 Quinol | cytosol | 1.17.5.1 | shd:SUTH_01621 | -
phenylglyoxylyl-CoA hydrolase | H2O + Phenylglyoxylyl-CoA => Benzoylformate + CoA + H+ | cytosol | 3.1.2.25 | shd:SUTH_01621 | -
Phenylacetyl-Coa:Oxygen Oxidoreductase (1,2-Epoxidizing) | NADPH + O2 + H+ + Phenylacetyl-CoA => H2O + NADP + 2-(1,2-Epoxy-1,2-dihydrophenyl)acetyl-CoA | cytosol | 1.14.13.149 | rso:RSp0607 or npn:JI59_20045 | -
L-Phenylalanine Carboxy-Lyase (Phenylethylamine-Forming) | L-Phenylalanine + H+ => Phenethylamine + CO2 | cytosol | 4.1.1.28, 4.1.1.53 | ato:CIW82_12415 | -
L-Phenylalanine,Tetrahydrobiopterin:Oxygen Oxidoreductase (4-Hydroxylating) | Tetrahydrobiopterin + O2 + L-Phenylalanine => H2O + L-Tyrosine + Dihydrobiopterin | cytosol | 1.14.16.1 | jme:EEW87_002330 | -
N-Benzoylglycine amidohydrolase | Hippurate + H2O <=> Benzoate + Glycine | cytosol | 3.5.1.32 | pfn:HZ99_24690 | -
Caffeoyl-CoA O-methyltransferase | Caffeoyl-CoA + S-Adenosyl-L-methionine <=> S-Adenosyl-homocysteine + H+ + Feruloyl-CoA | cytosol | 2.1.1.104 | vin:AKJ08_1818 | -
trans-feruloyl-CoA hydro-lyase | Feruloyl-CoA + H2O <=> 4-Hydroxy-3-methoxyphenyl-beta-hydroxypropionyl-CoA | cytosol | 4.2.1.101 | rsv:Rsl_444 | -
trans-Cinnamate,NADH:oxygen oxidoreductase (2,3-hydroxylating) | (E)-Cinnamate + NADH + O2 + H+ => cis-3-(3-Carboxyethenyl)-3,5-cyclohexadiene-1,2-diol + NAD | cytosol | 1.14.12.19 | jme:EEW87_000350 or rub:GBA63_09830 or jme:EEW87_014885 or jme:EEW87_014785 or jme:EEW87_007095 or jme:EEW87_000360 | -
2-hydroxy-6-ketononotrienedioate hydrolase | 2-Hydroxy-6-ketononatrienedioate + H2O => Oxopent-4-enoate + H+ + Fumarate | cytosol | 3.7.1.-, 3.7.1.14 | meta:Y590_18820 | -
2-Hydroxy-6-Oxonona-2,4-Diene-1,9-Dioate Succinylhydrolase | 2-Hydroxy-6-oxonona-2,4-diene-1,9-dioate + H2O => Succinate + H+ + Oxopent-4-enoate | cytosol | 3.7.1.-, 3.7.1.14 | meta:Y590_18820 | -
Phenylpyruvate Dioxygenase | O2 + Phenylpyruvate => 2-Hydroxyphenylacetate + CO2 | cytosol | 1.13.11.27 | jme:EEW87_004495 | -
Phenylpropanoate:NAD+ delta2-oxidoreductase | NADH + H+ + (E)-Cinnamate <=> Phenylpropanoate + NAD | cytosol | 1.3.1.31 | cga:Celgi_2720 | -
3-phenylpropanoate,NADH:oxygen oxidoreductase (2,3-hydroxylating) | Phenylpropanoate + NADH + O2 + H+ => cis-3-(3-carboxyethyl)-3,5-cyclohexadiene-1,2-diol + NAD | cytosol | 1.14.12.19 | jme:EEW87_000350 or rub:GBA63_09830 or jme:EEW87_014885 or jme:EEW87_014785 or jme:EEW87_007095 or jme:EEW87_000360 | -

Genes: jme:EEW87_015415, jme:EEW87_010505, puv:PUV_07640, jme:EEW87_003900, mcht:MCHIJ_42380, jme:EEW87_005325, jme:EEW87_001590, dex:HWD60_13890, shd:SUTH_01621, jme:EEW87_012185, tab:CIG75_18120, aalg:AREALGSMS7_02917, brf:E4M01_05735, jme:EEW87_013660, jme:EEW87_012720, rsv:Rsl_444, jme:EEW87_006115, cku:UL82_00420, jme:EEW87_001300, pfn:HZ99_24690, vin:AKJ08_1818, jme:EEW87_000350, rub:GBA63_09830, jme:EEW87_014885, jme:EEW87_014785, jme:EEW87_007095, jme:EEW87_000360, meta:Y590_18820, rso:RSp0607, npn:JI59_20045, dwd:DSCW_47150, dba:Dbac_1405, dalk:DSCA_28400, ato:CIW82_12415, lagg:B0E33_10030, vei:Veis_0353, jme:EEW87_001565, jme:EEW87_008250, jme:EEW87_002330, jme:EEW87_004495, jme:EEW87_015410, cga:Celgi_2720

Subsystem: Phenylalanine metabolism